One subsystem of blankName (QuantitativeBiology/ai-hackathon-humangem), a genome-scale metabolic model of Homo sapiens: 21 reactions and 12 genes.

1. MAR03218, EC 1.3.8.7, 1.3.8.8, 1.3.8.9, 1.3.99.-
   (13Z)-docosenoyl-CoA + FAD → FADH2 + trans,cis-2,13-docosadienoyl-CoA  (mitochondria)
   Genes: ACADVL or ACADL or ACADM or ACAD9

2. MAR03219, EC 4.2.1.17
   H2O + trans,cis-2,13-docosadienoyl-CoA → 3(S)-hydroxy-13-cis-docosenoyl-CoA  (mitochondria)
   Genes: HADHA

3. MAR03220, EC 1.1.1.35, 1.1.1.211
   3(S)-hydroxy-13-cis-docosenoyl-CoA + NAD+ → 3-oxo-13cis-docosenoyl-CoA + H+ + NADH  (mitochondria)
   Genes: HSD17B10 and HADHA and HADH

4. MAR03221, EC 2.3.1.16, 1.1.1.211
   3-oxo-13cis-docosenoyl-CoA + CoA → (11Z)-eicosenoyl-CoA + acetyl-CoA  (mitochondria)
   Genes: HADHA and HADHB and ACAA2

5. MAR03222, EC 1.3.8.7, 1.3.8.8, 1.3.8.9, 1.3.99.-
   (11Z)-eicosenoyl-CoA + FAD → FADH2 + trans,cis-2,11-eicosadienoyl-CoA  (mitochondria)
   Genes: ACADVL or ACADL or ACADM or ACAD9

6. MAR03223, EC 4.2.1.17
   H2O + trans,cis-2,11-eicosadienoyl-CoA → 3(S)-hydroxy-11-cis-eicosenoyl-CoA  (mitochondria)
   Genes: HADHA

7. MAR03224, EC 1.1.1.35, 1.1.1.211
   3(S)-hydroxy-11-cis-eicosenoyl-CoA + NAD+ → 3-oxo-11-cis-eicosenoyl-CoA + H+ + NADH  (mitochondria)
   Genes: HSD17B10 and HADHA and HADH

8. MAR03225, EC 2.3.1.16, 1.1.1.211
   3-oxo-11-cis-eicosenoyl-CoA + CoA → acetyl-CoA + oleoyl-CoA  (mitochondria)
   Genes: HADHA and HADHB and ACAA2

9. MAR03226, EC 1.3.8.7, 1.3.8.8, 1.3.8.9, 1.3.99.-
   FAD + oleoyl-CoA → FADH2 + trans,cis-octadeca-2,9-dienoyl-CoA  (mitochondria)
   Genes: ACADVL or ACADL or ACADM or ACAD9

10. MAR03227, EC 4.2.1.17
   H2O + trans,cis-octadeca-2,9-dienoyl-CoA → (S)-3-hydroxyoleyleoyl-CoA  (mitochondria)
   Genes: HADHA

11. MAR03228, EC 1.1.1.35, 1.1.1.211
   (S)-3-hydroxyoleyleoyl-CoA + NAD+ → 3-oxooleoyl-CoA + H+ + NADH  (mitochondria)
   Genes: HSD17B10 and HADHA and HADH

12. MAR03229, EC 2.3.1.16, 1.1.1.211
   3-oxooleoyl-CoA + CoA → 7-hexadecenoyl-CoA + acetyl-CoA  (mitochondria)
   Genes: HADHA and HADHB and ACAA2

13. MAR03230, EC 1.3.8.7, 1.3.8.8, 1.3.8.9, 1.3.99.-
   7-hexadecenoyl-CoA + FAD → FADH2 + trans,cis-hexadeca-2,7-dienoyl-CoA  (mitochondria)
   Genes: ACADVL or ACADL or ACADM or ACAD9
   Evidence: PMID 1047780, 8973539, 11135616

14. MAR03231, EC 4.2.1.17
   H2O + trans,cis-hexadeca-2,7-dienoyl-CoA → (S)-3-hydroxy-7-hexadecenoyl-CoA  (mitochondria)
   Genes: HADHA
   Evidence: PMID 9920399, 10407780, 9568246, 7923814

15. MAR03232, EC 1.1.1.35, 1.1.1.211
   (S)-3-hydroxy-7-hexadecenoyl-CoA + NAD+ → 3-oxo-7-hexadecenoyl-CoA + H+ + NADH  (mitochondria)
   Genes: HSD17B10 and HADHA and HADH
   Evidence: PMID 7923814, 8319713, 11427448, 9920399

16. MAR03233, EC 2.3.1.16, 1.1.1.211
   3-oxo-7-hexadecenoyl-CoA + CoA → 5-tetradecenoyl-CoA + acetyl-CoA  (mitochondria)
   Genes: HADHA and HADHB and ACAA2
   Evidence: PMID 7923814, 9920399, 9568246

17. MAR03234, EC 1.3.8.7, 1.3.8.8, 1.3.8.9, 1.3.99.-
   5-tetradecenoyl-CoA + FAD → FADH2 + trans,cis-myristo-2,5-dienoyl-CoA  (mitochondria)
   Genes: ACADVL or ACADL or ACADM or ACAD9
   Evidence: PMID 1047780, 8973539, 11135616

18. MAR03235, EC 4.2.1.17
   H2O + trans,cis-myristo-2,5-dienoyl-CoA → cis-(3S)-hydroxytetradec-5-enoyl-CoA  (mitochondria)
   Genes: HADHA
   Evidence: PMID 9568246, 7923814, 9920399, 10407780

19. MAR03236, EC 1.1.1.35, 1.1.1.211
   cis-(3S)-hydroxytetradec-5-enoyl-CoA + NAD+ → 3-oxomyrist-5-enoyl-CoA + H+ + NADH  (mitochondria)
   Genes: HSD17B10 and HADHA and HADH
   Evidence: PMID 8319713, 11427448, 9920399, 7923814

20. MAR03237, EC 2.3.1.16, 1.1.1.211
   3-oxomyrist-5-enoyl-CoA + CoA → (3Z)-dodecenoyl-CoA + acetyl-CoA  (mitochondria)
   Genes: HADHA and HADHB and ACAA2
   Evidence: PMID 9920399, 9568246, 7923814

21. 3-cis-Dodecenoyl-CoA delta3-cis-delta2-trans-isomerase, EC 5.3.3.8, 5.3.3.-
   (2E)-dodecenoyl-CoA ⇌ (3Z)-dodecenoyl-CoA  (mitochondria)
   Genes: ECH1 or ECI1 or ECI2
   Evidence: PMID 8486162

Subsystem: Beta oxidation of unsaturated fatty acids (n-9) (mitochondrial)